A KEGG organism pathway
Organism: Buchnera aphidicola G002 (Myzus persicae) (Prokaryotes > Bacteria > Enterobacteria > Buchnera)
Projected from a reference pathway through KEGG orthologs, so not all of it need apply to this organism.

[Genes]
* amib (BUMPG002_CDS00030): Amib [K01448; EC 3.5.1.28]
* htra (BUMPG002_CDS00367): Htra [K04771; EC 3.4.21.107]
* dsba (BUMPG002_CDS00169): Dsba [K03673; EC 1.8.4.15]

Name of this pathway: Cationic antimicrobial peptide (CAMP) resistance - Buchnera aphidicola G002 (Myzus persicae)
KEGG pathway bapg01503
Class: Human Diseases > Drug resistance: antimicrobial
